359787.11 (emmamglass/PATHGENN): Biotin metabolism
Organism: Staphylococcus aureus subsp. aureus JH1
6 reactions and 6 genes.
The model file names no subsystems; reactions are grouped by the subsystem or pathway that their identifiers have in BiGG, VMH, KEGG or MetaCyc, so a group may be only a fragment of its pathway.
Gene identifiers with a prefix, such as sau:SA1289, appear to be sequence matches in KEGG and can belong to other species.

1. Biotin:CoA ligase (AMP-forming), EC 6.2.1.11, 6.3.4.10, 6.3.4.11
   BIOT + ATP -> Biotinyl-5-AMP + PPi  (cytosol)
   Genes: sau:SA1289

2. Biotinyl-5'-AMP:apo-[carboxylase] ligase (AMP-forming), EC 6.3.4.10, 6.3.4.11, 6.3.4.15
   Apo-[carboxylase] + Biotinyl-5-AMP <-> AMP + 2 H+ + Holo-[carboxylase]  (cytosol)
   Genes: sau:SA1289

3. 6-Carboxyhyxanoate:CoA ligase (AMP-forming), EC 6.2.1.14
   Pimelate + ATP + CoA -> Pimeloyl-CoA + PPi + AMP + H+  (cytosol)
   Genes: sau:SA2211

4. 6-Carboxyhexanoyl-Coa:L-Alanine C-Carboxyhexanoyltransferase (Decarboxylating), EC 2.3.1.47
   Pimeloyl-CoA + L-Alanine + H+ <-> 8-Amino-7-oxononanoate + CoA + CO2  (cytosol)
   Genes: sau:SA2212

5. 7,8-diaminonanoate transaminase, EC 2.6.1.62
   S-Adenosyl-L-methionine + 8-Amino-7-oxononanoate <-> S-Adenosyl-4-methylthio-2-oxobutanoate + 7-8-Diaminononanoate  (cytosol)
   Genes: sau:SA2214

6. 7,8-Diaminononanoate:carbon-dioxide cyclo-ligase, EC 6.3.3.3
   7-8-Diaminononanoate + ATP + CO2 -> Dethiobiotin + ADP + Phosphate + 3 H+  (cytosol)
   Genes: sau:SA2215 or sgl:SG1466